Biotin metabolism in Helicobacter pylori NQ4060
Subsystem of AGORA2 Helicobacter pylori NQ4060, a genome-scale metabolic model of Helicobacter pylori NQ4060, version 2.01. It holds 8 reactions and 8 genes.
Reactions are grouped by the subsystem they have in other AGORA2 strains.

reaction | equation | compartment | EC | gene rule | PMID
AOXSr: 8-amino-7-oxononanoate synthase | L-alanine + H+ + Pimeloyl-CoA <-> 8-Amino-7-oxononanoate + CO2 + CoA | cytoplasm | 2.3.1.47 | - | -
AMAOTr: adenosylmethionine-8-amino-7-oxononanoate transaminase | 8-Amino-7-oxononanoate + S-Adenosyl-L-methionine <-> S-Adenosyl-4-methylthio-2-oxobutanoate + 7,8-Diaminononanoate | cytoplasm | 2.6.1.62 | 981218.3.232.peg | -
DBTS: dethiobiotin synthase | ATP + CO2 + 7,8-Diaminononanoate -> ADP + Dethiobiotin + 3 H+ + phosphate | cytoplasm | 6.3.3.3 | 981218.3.1309.peg | -
BTS4: Biotin synthase | S-Adenosyl-L-methionine + Dethiobiotin + Sulfur -> Biotin + 5-Deoxyadenosine + H+ + L-methionine | cytoplasm | 2.8.1.6 | 981218.3.1102.peg | -
BSORx: Biotin sulfoxide reductase | d-biotin d-sulfoxide + H+ + NADH -> Biotin + H2O + NAD+ | cytoplasm | 1.-.-.- | HPNQ4060_RS00140 or WP_000028321.1 | -
BSORy: Biotin sulfoxide reductase | d-biotin d-sulfoxide + H+ + NADPH -> Biotin + H2O + NADP+ | cytoplasm | 1.-.-.- | HPNQ4060_RS00140 or WP_000028321.1 | -
BTNCLi: biotin-carboxyl-carrier-protein:carbon-dioxide ligase (ADP-forming) | Holocarboxylase (biotin covalent bound to Lys residue of apoC) + ATP + Bicarbonate -> ADP + Carboxybiotin-carboxyl-carrier protein + H+ + phosphate | cytoplasm | - | HPNQ4060_RS08170 and unknown gene and HPNQ4060_RS08175 and unknown gene | -
MALCOAMT: Malonyl-CoA methyltransferase BioC | S-Adenosyl-L-methionine + Malonyl-CoA -> S-Adenosyl-L-homocysteine + Malonyl-CoA methyl ester | cytoplasm | 2.1.1.197 | 981218.3.931_2.peg | -

Genes: 981218.3.232.peg, HPNQ4060_RS00140, WP_000028321.1, HPNQ4060_RS08170, HPNQ4060_RS08175, 981218.3.1102.peg, 981218.3.1309.peg, 981218.3.931_2.peg